Thiamine metabolism in an organism or community that the file does not name
Subsystem of Model Exported from COBRA Toolbox (emilpaulitz/PCM), a genome-scale metabolic model of an organism or community that the file does not name. It holds 16 reactions and 9 genes.

reaction | equation | compartment | EC | gene rule | PMID
L-cysteine:[enzyme]-cysteine sulfurtransferase | Cysteine + [Enzyme]-cysteine ⇌ L-Alanine + [Enzyme]-S-sulfanylcysteine | chloroplast | 2.8.1.7 | ATKyr_1_1G17320 | -
2-Formamido-5-phospo-ribosyl acetamide cyclo-ligase | Adenosine 5-triphosphate + 5-phosphoribosyl-N-formyl glycineamidine → Adenosine 5-diphosphate + Orthophosphate + H+, proton + 5-Aminoimidazole ribonucleotide | chloroplast | 6.3.3.1 | ATKyr_1_3G50200 | -
2-methyl-4-amino-5-hydroxymethylpyrimidine-diphosphate:4-methyl-5-(2-phosphoethyl)-thiazole 2-methyl-4-aminopyridine-5-methenyltransferase | H+, proton + 4-Amino-5-hydroxymethyl-2-methylpyrimidine diphosphate + 4-Methyl-5-(2-phosphooxyethyl)thiazole → Diphosphate, Pyrophosphate + Thiamin monophosphate | chloroplast | 2.5.1.3 | At1g22940 | -
2-methyl-4-amino-5-hydroxymethylpyrimidine-diphosphate:2-(2-carboxy-4-methylthiazol-5-yl)ethyl phosphate 2-methyl-4-aminopyrimidine-5-methenyltransferase | 4-Amino-5-hydroxymethyl-2-methylpyrimidine diphosphate + 2-(2-Carboxy-4-methylthiazol-5-yl)ethyl phosphate ⇌ CO2, carbon dioxide + Diphosphate, Pyrophosphate + H+, proton + Thiamin monophosphate | chloroplast | 2.5.1.3 | At1g22940 | -
ATP:4-amino-5-hydroxymethyl-2-methylpyrimidine 5-phosphotransferase | Adenosine 5-triphosphate + H+, proton + 4-Amino-5-hydroxymethyl-2-methylpyrimidine → Adenosine 5-diphosphate + 4-Amino-2-methyl-5-(phosphooxymethyl)pyrimidine | chloroplast | 2.7.1.49 | At1g22940 | -
ATP:4-amino-2-methyl-5-phosphomethylpyrimidine phosphotransferase | Adenosine 5-triphosphate + 4-Amino-2-methyl-5-(phosphooxymethyl)pyrimidine → Adenosine 5-diphosphate + 2 H+, proton + 4-Amino-5-hydroxymethyl-2-methylpyrimidine diphosphate | chloroplast | 2.7.4.7 | A0A0B2SKQ5 | -
5-amino-1-(5-phospho-D-ribosyl)imidazole formate-lyase (decarboxylating, 4-amino-2-methyl-5-phosphomethylpyrimidine-forming) | S-Adenosylmethionine + 5-Aminoimidazole ribonucleotide ⇌ Formate + L-Methionine + H+, proton + 5'-Deoxyadenosine + 4-Amino-2-methyl-5-(phosphooxymethyl)pyrimidine + CO | chloroplast | 4.1.99.17 | At2g29630 | -
NAD+:glycine ADP-D-ribosyltransferase (dehydroalanine-producing) | NAD+ + Glycine + H+, proton + [Protein]-L-cysteine → 3 H2O, water + ADP-5-ethyl-4-methylthiazole-2-carboxylate + Nicotinamide + [Protein]-dehydroalanine | chloroplast | 2.4.2.60 | At5g54770 | -
thiamin monophosphate phosphohydrolase | H2O, water + Thiamin monophosphate → Orthophosphate + Thiamine | chloroplast | 3.1.3.1, 3.1.3.100, 3.1.3.2 | - | -
ATP:thiamine diphosphotransferase | Adenosine 5-triphosphate + Thiamine → Adenosine 5-monophosphate + ThPP, Thiamine pyrophosphate + H+, proton | chloroplast | 2.7.6.2 | GRMZM2G031461_T01.CDS | -
R10711 | H2O, water + ADP-5-ethyl-4-methylthiazole-2-carboxylate ⇌ Adenosine 5-monophosphate + 2 H+, proton + 2-(2-Carboxy-4-methylthiazol-5-yl)ethyl phosphate | chloroplast | - | At5g54770 | -
unknown reaction; added to make thiamine phostphate biosynthesis possible | H+, proton + Hydrosulfide + [Protein]-dehydroalanine → [Protein]-L-cysteine | chloroplast | - | - | -
thiamin diphosphate phosphohydrolase | H2O, water + ThPP, Thiamine pyrophosphate ⇌ Orthophosphate + H+, proton + Thiamin monophosphate | chloroplast | 3.6.1.15 | unknown gene | -
ATP:thiamin-phosphate phosphotransferase | Adenosine 5-triphosphate + Thiamin monophosphate → Adenosine 5-diphosphate + ThPP, Thiamine pyrophosphate | chloroplast | 2.7.4.16 | unknown gene | -
thiamin hydrolase | H2O, water + Thiamine → H+, proton + 4-Amino-5-hydroxymethyl-2-methylpyrimidine + 5-(2-Hydroxyethyl)-4-methylthiazole | chloroplast | 3.5.99.2 | unknown gene | -
ATP:4-methyl-5-(2-hydroxyethyl)thiazole 2-phosphotransferase | Adenosine 5-triphosphate + 5-(2-Hydroxyethyl)-4-methylthiazole → Adenosine 5-diphosphate + H+, proton + 4-Methyl-5-(2-phosphooxyethyl)thiazole | chloroplast | 2.7.1.50 | GRMZM2G018375_T01.CDS or GRMZM2G018375_T02.CDS | -